Lactobacillus fermentum IFO 3956 (Tjmoutinho/Lactobacillus): Amino sugar and nucleotide sugar metabolism
Organism: Limosilactobacillus fermentum IFO 3956
8 reactions and 7 genes.
The model file names no subsystems; reactions are grouped by the subsystem or pathway that their identifiers have in BiGG, VMH, KEGG or MetaCyc, so a group may be only a fragment of its pathway.

1. UDP-N-acetylmuramate:NADP+ oxidoreductase (rxn02285_c), EC 1.1.1.158, 1.3.1.98
   NADP + UDP-MurNAc <-> NADPH + H+ + UDP-N-acetylglucosamine enolpyruvate  (cytosol)
   Genes: 334390_._5_._peg_._411

2. Phosphoenolpyruvate:UDP-N-acetyl-D-glucosamine 1-carboxyvinyl-transferase (rxn00461_c), EC 2.5.1.7
   UDP-N-acetylglucosamine + Phosphoenolpyruvate <-> Phosphate + UDP-N-acetylglucosamine enolpyruvate  (cytosol)
   Genes: 334390_._5_._peg_._222 or 334390_._5_._peg_._483

3. Acetyl-CoA:D-glucosamine-1-phosphate N-acetyltransferase (rxn03638_c), EC 2.3.1.157
   Acetyl-CoA + D-Glucosamine1-phosphate -> CoA + H+ + N-Acetyl-D-glucosamine1-phosphate  (cytosol)
   Genes: 334390_._5_._peg_._214 and 334390_._5_._peg_._214

4. UTP:N-acetyl-alpha-D-glucosamine-1-phosphate uridylyltransferase (rxn00293_c), EC 2.7.7.23
   UTP + N-Acetyl-D-glucosamine1-phosphate <-> PPi + UDP-N-acetylglucosamine  (cytosol)
   Genes: 334390_._5_._peg_._214 and 334390_._5_._peg_._214

5. UDP-N-acetyl-D-glucosamine 4-epimerase (rxn00295_c), EC 5.1.3.2, 5.1.3.7
   UDP-N-acetylglucosamine <-> UDP-N-acetyl-D-galactosamine  (cytosol)
   Genes: 334390_._5_._peg_._327

6. UDP-N-acetyl-D-glucosamine 2-epimerase (rxn00297_c), EC 5.1.3.14
   UDP-N-acetylglucosamine -> UDP-N-acetyl-D-mannosamine  (cytosol)

7. ATP:D-galacturonate 1-phosphotransferase (rxn01455_c), EC 2.7.1.44
   ATP + D-Galacturonate <-> ADP + H+ + D-Galacturonate 1-phosphate  (cytosol)
   Genes: 334390_._5_._peg_._1410

8. D-Glucosamine 1-phosphate 1,6-phosphomutase (rxn01485_c), EC 5.4.2.10
   D-Glucosamine1-phosphate <-> D-Glucosamine phosphate  (cytosol)
   Genes: 334390_._5_._peg_._414

Genes: 334390_._5_._peg_._327, 334390_._5_._peg_._411, 334390_._5_._peg_._222, 334390_._5_._peg_._483, 334390_._5_._peg_._214, 334390_._5_._peg_._1410, 334390_._5_._peg_._414